One subsystem of Pre-synaptic neuron GSMM (SchroederLabWSU/ecMMU1868-TPS), a genome-scale metabolic model of Mus musculus: 2837 reactions and 84 genes (part 9 of 22).

1260. Enoyl Coenzyme A Hydratase
   8 Coenzyme A [mitochondrion] + 4 Flavin Adenine Dinucleotide Oxidized [mitochondrion] + 8 Water [mitochondrion] + 8 Nicotinamide Adenine Dinucleotide [mitochondrion] + 20.0064 prot_Q8BJT5 [cytoplasm] + Stearidonoyl Coenzyme A [mitochondrion] -> 9 Acetyl Coenzyme A [mitochondrion] + 4 Flavin Adenine Dinucleotide Reduced [mitochondrion] + 8 Proton [mitochondrion] + 8 Nicotinamide Adenine Dinucleotide - Reduced [mitochondrion]
   Genes: Acadm

1261. Enoyl Coenzyme A Hydratase
   8 Coenzyme A [mitochondrion] + 4 Flavin Adenine Dinucleotide Oxidized [mitochondrion] + 8 Water [mitochondrion] + 8 Nicotinamide Adenine Dinucleotide [mitochondrion] + 0.00154275 prot_Q8BH95 [cytoplasm] + Stearidonoyl Coenzyme A [mitochondrion] -> 9 Acetyl Coenzyme A [mitochondrion] + 4 Flavin Adenine Dinucleotide Reduced [mitochondrion] + 8 Proton [mitochondrion] + 8 Nicotinamide Adenine Dinucleotide - Reduced [mitochondrion]
   Genes: Echs1

1262. Enoyl Coenzyme A Hydratase
   8 Coenzyme A [mitochondrion] + 4 Flavin Adenine Dinucleotide Oxidized [mitochondrion] + 8 Water [mitochondrion] + 8 Nicotinamide Adenine Dinucleotide [mitochondrion] + 0.282321 prot_A0A0G2JER1 [cytoplasm] + Stearidonoyl Coenzyme A [mitochondrion] -> 9 Acetyl Coenzyme A [mitochondrion] + 4 Flavin Adenine Dinucleotide Reduced [mitochondrion] + 8 Proton [mitochondrion] + 8 Nicotinamide Adenine Dinucleotide - Reduced [mitochondrion]
   Genes: Hadhb

1263. Enoyl Coenzyme A Hydratase
   8 Coenzyme A [mitochondrion] + 4 Flavin Adenine Dinucleotide Oxidized [mitochondrion] + 8 Water [mitochondrion] + 8 Nicotinamide Adenine Dinucleotide [mitochondrion] + 0.00526876 prot_Q61425 [cytoplasm] + Stearidonoyl Coenzyme A [mitochondrion] -> 9 Acetyl Coenzyme A [mitochondrion] + 4 Flavin Adenine Dinucleotide Reduced [mitochondrion] + 8 Proton [mitochondrion] + 8 Nicotinamide Adenine Dinucleotide - Reduced [mitochondrion]
   Genes: Hadh

1264. Enoyl Coenzyme A Hydratase
   9 Coenzyme A [mitochondrion] + 4 Flavin Adenine Dinucleotide Oxidized [mitochondrion] + 9 Water [mitochondrion] + 9 Nicotinamide Adenine Dinucleotide [mitochondrion] + 0.0135787 prot_Q8VCH0 [cytoplasm] + Eicosa-5,8,11,14,17-All-Cis-Pentaenoyl Coenzyme A [mitochondrion] -> 10 Acetyl Coenzyme A [mitochondrion] + 4 Flavin Adenine Dinucleotide Reduced [mitochondrion] + 9 Proton [mitochondrion] + 9 Nicotinamide Adenine Dinucleotide - Reduced [mitochondrion]
   Genes: Acaa1b

1265. Enoyl Coenzyme A Hydratase
   9 Coenzyme A [mitochondrion] + 4 Flavin Adenine Dinucleotide Oxidized [mitochondrion] + 9 Water [mitochondrion] + 9 Nicotinamide Adenine Dinucleotide [mitochondrion] + 1.53423 prot_Q3UKH3 [cytoplasm] + Eicosa-5,8,11,14,17-All-Cis-Pentaenoyl Coenzyme A [mitochondrion] -> 10 Acetyl Coenzyme A [mitochondrion] + 4 Flavin Adenine Dinucleotide Reduced [mitochondrion] + 9 Proton [mitochondrion] + 9 Nicotinamide Adenine Dinucleotide - Reduced [mitochondrion]
   Genes: Acaa2

1266. Enoyl Coenzyme A Hydratase
   9 Coenzyme A [mitochondrion] + 4 Flavin Adenine Dinucleotide Oxidized [mitochondrion] + 9 Water [mitochondrion] + 9 Nicotinamide Adenine Dinucleotide [mitochondrion] + 0.124808 prot_Q8BTY0 [cytoplasm] + Eicosa-5,8,11,14,17-All-Cis-Pentaenoyl Coenzyme A [mitochondrion] -> 10 Acetyl Coenzyme A [mitochondrion] + 4 Flavin Adenine Dinucleotide Reduced [mitochondrion] + 9 Proton [mitochondrion] + 9 Nicotinamide Adenine Dinucleotide - Reduced [mitochondrion]
   Genes: Acad9

1267. Enoyl Coenzyme A Hydratase
   9 Coenzyme A [mitochondrion] + 4 Flavin Adenine Dinucleotide Oxidized [mitochondrion] + 9 Water [mitochondrion] + 9 Nicotinamide Adenine Dinucleotide [mitochondrion] + 1.87659 prot_A2AFQ2 [cytoplasm] + Eicosa-5,8,11,14,17-All-Cis-Pentaenoyl Coenzyme A [mitochondrion] -> 10 Acetyl Coenzyme A [mitochondrion] + 4 Flavin Adenine Dinucleotide Reduced [mitochondrion] + 9 Proton [mitochondrion] + 9 Nicotinamide Adenine Dinucleotide - Reduced [mitochondrion]
   Genes: Hsd17b10

1268. Enoyl Coenzyme A Hydratase
   9 Coenzyme A [mitochondrion] + 4 Flavin Adenine Dinucleotide Oxidized [mitochondrion] + 9 Water [mitochondrion] + 9 Nicotinamide Adenine Dinucleotide [mitochondrion] + 1.82078 prot_B1AR28 [cytoplasm] + Eicosa-5,8,11,14,17-All-Cis-Pentaenoyl Coenzyme A [mitochondrion] -> 10 Acetyl Coenzyme A [mitochondrion] + 4 Flavin Adenine Dinucleotide Reduced [mitochondrion] + 9 Proton [mitochondrion] + 9 Nicotinamide Adenine Dinucleotide - Reduced [mitochondrion]
   Genes: Acadvl

1269. Enoyl Coenzyme A Hydratase
   9 Coenzyme A [mitochondrion] + 4 Flavin Adenine Dinucleotide Oxidized [mitochondrion] + 9 Water [mitochondrion] + 9 Nicotinamide Adenine Dinucleotide [mitochondrion] + 0.00405221 prot_Q8BMS1 [cytoplasm] + Eicosa-5,8,11,14,17-All-Cis-Pentaenoyl Coenzyme A [mitochondrion] -> 10 Acetyl Coenzyme A [mitochondrion] + 4 Flavin Adenine Dinucleotide Reduced [mitochondrion] + 9 Proton [mitochondrion] + 9 Nicotinamide Adenine Dinucleotide - Reduced [mitochondrion]
   Genes: Hadha

1270. Enoyl Coenzyme A Hydratase
   9 Coenzyme A [mitochondrion] + 4 Flavin Adenine Dinucleotide Oxidized [mitochondrion] + 9 Water [mitochondrion] + 9 Nicotinamide Adenine Dinucleotide [mitochondrion] + 71.26 prot_A0A0R4J083 [cytoplasm] + Eicosa-5,8,11,14,17-All-Cis-Pentaenoyl Coenzyme A [mitochondrion] -> 10 Acetyl Coenzyme A [mitochondrion] + 4 Flavin Adenine Dinucleotide Reduced [mitochondrion] + 9 Proton [mitochondrion] + 9 Nicotinamide Adenine Dinucleotide - Reduced [mitochondrion]
   Genes: Acadl

1271. Enoyl Coenzyme A Hydratase
   9 Coenzyme A [mitochondrion] + 4 Flavin Adenine Dinucleotide Oxidized [mitochondrion] + 9 Water [mitochondrion] + 9 Nicotinamide Adenine Dinucleotide [mitochondrion] + 47.3706 prot_Q8BJT5 [cytoplasm] + Eicosa-5,8,11,14,17-All-Cis-Pentaenoyl Coenzyme A [mitochondrion] -> 10 Acetyl Coenzyme A [mitochondrion] + 4 Flavin Adenine Dinucleotide Reduced [mitochondrion] + 9 Proton [mitochondrion] + 9 Nicotinamide Adenine Dinucleotide - Reduced [mitochondrion]
   Genes: Acadm

1272. Enoyl Coenzyme A Hydratase
   9 Coenzyme A [mitochondrion] + 4 Flavin Adenine Dinucleotide Oxidized [mitochondrion] + 9 Water [mitochondrion] + 9 Nicotinamide Adenine Dinucleotide [mitochondrion] + 0.00154275 prot_Q8BH95 [cytoplasm] + Eicosa-5,8,11,14,17-All-Cis-Pentaenoyl Coenzyme A [mitochondrion] -> 10 Acetyl Coenzyme A [mitochondrion] + 4 Flavin Adenine Dinucleotide Reduced [mitochondrion] + 9 Proton [mitochondrion] + 9 Nicotinamide Adenine Dinucleotide - Reduced [mitochondrion]
   Genes: Echs1

1273. Enoyl Coenzyme A Hydratase
   9 Coenzyme A [mitochondrion] + 4 Flavin Adenine Dinucleotide Oxidized [mitochondrion] + 9 Water [mitochondrion] + 9 Nicotinamide Adenine Dinucleotide [mitochondrion] + 0.54371 prot_A0A0G2JER1 [cytoplasm] + Eicosa-5,8,11,14,17-All-Cis-Pentaenoyl Coenzyme A [mitochondrion] -> 10 Acetyl Coenzyme A [mitochondrion] + 4 Flavin Adenine Dinucleotide Reduced [mitochondrion] + 9 Proton [mitochondrion] + 9 Nicotinamide Adenine Dinucleotide - Reduced [mitochondrion]
   Genes: Hadhb

1274. Enoyl Coenzyme A Hydratase
   9 Coenzyme A [mitochondrion] + 4 Flavin Adenine Dinucleotide Oxidized [mitochondrion] + 9 Water [mitochondrion] + 9 Nicotinamide Adenine Dinucleotide [mitochondrion] + 0.00526876 prot_Q61425 [cytoplasm] + Eicosa-5,8,11,14,17-All-Cis-Pentaenoyl Coenzyme A [mitochondrion] -> 10 Acetyl Coenzyme A [mitochondrion] + 4 Flavin Adenine Dinucleotide Reduced [mitochondrion] + 9 Proton [mitochondrion] + 9 Nicotinamide Adenine Dinucleotide - Reduced [mitochondrion]
   Genes: Hadh

1275. Transport into the mitochondria (carnitine) (reversible)
   0.986865 prot_Q7TPW6 [cytoplasm] + 5Z,8Z,11Z,14Z,17Z-Eicosapentaenoylcarnitine [mitochondrion] -> 5Z,8Z,11Z,14Z,17Z-Eicosapentaenoylcarnitine [cytoplasm]
   Genes: Slc25a20

1276. Transport into the mitochondria (carnitine)
   0.986865 prot_Q7TPW6 [cytoplasm] + 5Z,8Z,11Z,14Z,17Z-Eicosapentaenoylcarnitine [cytoplasm] -> 5Z,8Z,11Z,14Z,17Z-Eicosapentaenoylcarnitine [mitochondrion]
   Genes: Slc25a20

1277. Transport into the mitochondria (carnitine) (reversible)
   0.986865 prot_Q7TPW6 [cytoplasm] + 9Z,12Z,15Z,18Z-Tetracosatetraenoylcarnitine [mitochondrion] -> 9Z,12Z,15Z,18Z-Tetracosatetraenoylcarnitine [cytoplasm]
   Genes: Slc25a20

1278. Transport into the mitochondria (carnitine)
   0.986865 prot_Q7TPW6 [cytoplasm] + 9Z,12Z,15Z,18Z-Tetracosatetraenoylcarnitine [cytoplasm] -> 9Z,12Z,15Z,18Z-Tetracosatetraenoylcarnitine [mitochondrion]
   Genes: Slc25a20

1279. Transport into the mitochondria (carnitine) (reversible)
   0.986865 prot_Q7TPW6 [cytoplasm] + 6Z,9Z,12Z,15Z,18Z-Tetracosapentaenoylcarnitine [mitochondrion] -> 6Z,9Z,12Z,15Z,18Z-Tetracosapentaenoylcarnitine [cytoplasm]
   Genes: Slc25a20

1280. Transport into the mitochondria (carnitine)
   0.986865 prot_Q7TPW6 [cytoplasm] + 6Z,9Z,12Z,15Z,18Z-Tetracosapentaenoylcarnitine [cytoplasm] -> 6Z,9Z,12Z,15Z,18Z-Tetracosapentaenoylcarnitine [mitochondrion]
   Genes: Slc25a20

1281. Transport into the mitochondria (carnitine) (reversible)
   0.986865 prot_Q7TPW6 [cytoplasm] + 9Z,12Z,15Z,18Z,21Z-Tetracosapentaenoylcarnitine [mitochondrion] -> 9Z,12Z,15Z,18Z,21Z-Tetracosapentaenoylcarnitine [cytoplasm]
   Genes: Slc25a20

1282. Transport into the mitochondria (carnitine)
   0.986865 prot_Q7TPW6 [cytoplasm] + 9Z,12Z,15Z,18Z,21Z-Tetracosapentaenoylcarnitine [cytoplasm] -> 9Z,12Z,15Z,18Z,21Z-Tetracosapentaenoylcarnitine [mitochondrion]
   Genes: Slc25a20

1283. Transport into the mitochondria (carnitine) (reversible)
   0.986865 prot_Q7TPW6 [cytoplasm] + 6Z,9Z,12Z,15Z-Octadecatetraenoylcarnitine [mitochondrion] -> 6Z,9Z,12Z,15Z-Octadecatetraenoylcarnitine [cytoplasm]
   Genes: Slc25a20

1284. Transport into the mitochondria (carnitine)
   0.986865 prot_Q7TPW6 [cytoplasm] + 6Z,9Z,12Z,15Z-Octadecatetraenoylcarnitine [cytoplasm] -> 6Z,9Z,12Z,15Z-Octadecatetraenoylcarnitine [mitochondrion]
   Genes: Slc25a20

1285. R group transport into the mitochondria (reversible)
   R Total 3 Carnitine [mitochondrion] + 0.986865 prot_Q7TPW6 [cytoplasm] -> R Total 3 Carnitine [cytoplasm]
   Genes: Slc25a20

1286. R group transport into the mitochondria
   R Total 3 Carnitine [cytoplasm] + 0.986865 prot_Q7TPW6 [cytoplasm] -> R Total 3 Carnitine [mitochondrion]
   Genes: Slc25a20

1287. Beta oxidation of long chain fatty acid (odd chain)
   6 Coenzyme A [mitochondrion] + 6 Flavin Adenine Dinucleotide Oxidized [mitochondrion] + 6 Water [mitochondrion] + 6 Nicotinamide Adenine Dinucleotide [mitochondrion] + 516.832 prot_Q07417 [cytoplasm] + Pentadecanoyl Coenzyme A [mitochondrion] -> 6 Acetyl Coenzyme A [mitochondrion] + 6 Flavin Adenine Dinucleotide Reduced [mitochondrion] + 6 Proton [mitochondrion] + 6 Nicotinamide Adenine Dinucleotide - Reduced [mitochondrion] + Propanoyl Coenzyme A [mitochondrion]
   Genes: Acads

1288. Beta oxidation of long chain fatty acid (odd chain)
   6 Coenzyme A [mitochondrion] + 6 Flavin Adenine Dinucleotide Oxidized [mitochondrion] + 6 Water [mitochondrion] + 6 Nicotinamide Adenine Dinucleotide [mitochondrion] + 47.3706 prot_Q8BJT5 [cytoplasm] + Pentadecanoyl Coenzyme A [mitochondrion] -> 6 Acetyl Coenzyme A [mitochondrion] + 6 Flavin Adenine Dinucleotide Reduced [mitochondrion] + 6 Proton [mitochondrion] + 6 Nicotinamide Adenine Dinucleotide - Reduced [mitochondrion] + Propanoyl Coenzyme A [mitochondrion]
   Genes: Acadm

1289. Fatty Acid Beta Oxidation (C15->C13), Mitochondrial
   Coenzyme A [mitochondrion] + Flavin Adenine Dinucleotide Oxidized [mitochondrion] + Water [mitochondrion] + Nicotinamide Adenine Dinucleotide [mitochondrion] + 0.000219595 prot_A0A0G2JER1 [cytoplasm] + 0.00336015 prot_B1AR28 [cytoplasm] + 0.00405221 prot_Q8BMS1 [cytoplasm] + Pentadecanoyl Coenzyme A [mitochondrion] -> Acetyl Coenzyme A [mitochondrion] + Flavin Adenine Dinucleotide Reduced [mitochondrion] + Proton [mitochondrion] + Nicotinamide Adenine Dinucleotide - Reduced [mitochondrion] + Tridecanoyl Coenzyme A [mitochondrion]
   Genes: Acadvl and Hadha and Hadhb

1290. Fatty Acid Beta Oxidation (C13->C11), Mitochondrial
   Coenzyme A [mitochondrion] + Flavin Adenine Dinucleotide Oxidized [mitochondrion] + Water [mitochondrion] + Nicotinamide Adenine Dinucleotide [mitochondrion] + 0.000219595 prot_A0A0G2JER1 [cytoplasm] + 0.00336015 prot_B1AR28 [cytoplasm] + 0.00405221 prot_Q8BMS1 [cytoplasm] + Tridecanoyl Coenzyme A [mitochondrion] -> Acetyl Coenzyme A [mitochondrion] + Flavin Adenine Dinucleotide Reduced [mitochondrion] + Proton [mitochondrion] + Nicotinamide Adenine Dinucleotide - Reduced [mitochondrion] + Undecanoyl Coenzyme A [mitochondrion]
   Genes: Acadvl and Hadha and Hadhb

1291. Fatty Acid Beta Oxidation (C11->C9), Mitochondrial
   Coenzyme A [mitochondrion] + Flavin Adenine Dinucleotide Oxidized [mitochondrion] + Water [mitochondrion] + Nicotinamide Adenine Dinucleotide [mitochondrion] + 0.00205032 prot_Q3UKH3 [cytoplasm] + 0.00168931 prot_Q61425 [cytoplasm] + 0.00154275 prot_Q8BH95 [cytoplasm] + 0.000954601 prot_Q8BJT5 [cytoplasm] + Undecanoyl Coenzyme A [mitochondrion] -> Acetyl Coenzyme A [mitochondrion] + Flavin Adenine Dinucleotide Reduced [mitochondrion] + Proton [mitochondrion] + Nicotinamide Adenine Dinucleotide - Reduced [mitochondrion] + Nonanoyl Coenzyme A [mitochondrion]
   Genes: Acadm and Echs1 and Hadh and Acaa2

1292. Fatty Acid Beta Oxidation (C9->C7), Mitochondrial
   Coenzyme A [mitochondrion] + Flavin Adenine Dinucleotide Oxidized [mitochondrion] + Water [mitochondrion] + Nicotinamide Adenine Dinucleotide [mitochondrion] + Nonanoyl Coenzyme A [mitochondrion] + 0.00205032 prot_Q3UKH3 [cytoplasm] + 0.00168931 prot_Q61425 [cytoplasm] + 0.00154275 prot_Q8BH95 [cytoplasm] + 0.000954601 prot_Q8BJT5 [cytoplasm] -> Acetyl Coenzyme A [mitochondrion] + Flavin Adenine Dinucleotide Reduced [mitochondrion] + Proton [mitochondrion] + Heptanoyl Coenzyme A [mitochondrion] + Nicotinamide Adenine Dinucleotide - Reduced [mitochondrion]
   Genes: Acadm and Echs1 and Hadh and Acaa2

1293. Fatty Acid Beta Oxidation (C7->C5), Mitochondrial
   Coenzyme A [mitochondrion] + Flavin Adenine Dinucleotide Oxidized [mitochondrion] + Water [mitochondrion] + Heptanoyl Coenzyme A [mitochondrion] + Nicotinamide Adenine Dinucleotide [mitochondrion] + 0.00205032 prot_Q3UKH3 [cytoplasm] + 0.00168931 prot_Q61425 [cytoplasm] + 0.00154275 prot_Q8BH95 [cytoplasm] + 0.000954601 prot_Q8BJT5 [cytoplasm] -> Acetyl Coenzyme A [mitochondrion] + Flavin Adenine Dinucleotide Reduced [mitochondrion] + Proton [mitochondrion] + Nicotinamide Adenine Dinucleotide - Reduced [mitochondrion] + Pentanoyl Coenzyme A [mitochondrion]
   Genes: Acadm and Echs1 and Hadh and Acaa2

1294. Fatty Acid Beta Oxidation (C5->C3), Mitochondrial
   Coenzyme A [mitochondrion] + Flavin Adenine Dinucleotide Oxidized [mitochondrion] + Water [mitochondrion] + Nicotinamide Adenine Dinucleotide [mitochondrion] + Pentanoyl Coenzyme A [mitochondrion] + 516.832 prot_Q07417 [cytoplasm] + 481.59 prot_Q3UKH3 [cytoplasm] + 396.795 prot_Q61425 [cytoplasm] + 362.37 prot_Q8BH95 [cytoplasm] -> Acetyl Coenzyme A [mitochondrion] + Flavin Adenine Dinucleotide Reduced [mitochondrion] + Proton [mitochondrion] + Nicotinamide Adenine Dinucleotide - Reduced [mitochondrion] + Propanoyl Coenzyme A [mitochondrion]
   Genes: Acads and Echs1 and Hadh and Acaa2

1295. Medium-Chain Acyl Coenzyme A Dehydrogenase
   Flavin Adenine Dinucleotide Oxidized [mitochondrion] + 2.57588 prot_B1AR28 [cytoplasm] + Pentadecanoyl Coenzyme A [mitochondrion] -> (2E)-Pentadecenoyl Coenzyme A [mitochondrion] + Flavin Adenine Dinucleotide Reduced [mitochondrion]
   Genes: Acadvl

1296. Enoyl Coenzyme A Hydratase
   (2E)-Pentadecenoyl Coenzyme A [mitochondrion] + Water [mitochondrion] + 0.00405221 prot_Q8BMS1 [cytoplasm] -> 3-Hydroxypentadecanoyl Coenzyme A [mitochondrion]
   Genes: Hadha

1297. 3-Hydroxyacyl Coenzyme A Dehydrogenase
   3-Hydroxypentadecanoyl Coenzyme A [mitochondrion] + Nicotinamide Adenine Dinucleotide [mitochondrion] + 1.87659 prot_A2AFQ2 [cytoplasm] -> 3-Oxopentadecanoyl Coenzyme A [mitochondrion] + Proton [mitochondrion] + Nicotinamide Adenine Dinucleotide - Reduced [mitochondrion]
   Genes: Hsd17b10

1298. Acetyl Coenzyme A C-Acyltransferase
   3-Oxopentadecanoyl Coenzyme A [mitochondrion] + Coenzyme A [mitochondrion] + 0.00405221 prot_Q8BMS1 [cytoplasm] -> Tridecanoyl Coenzyme A [mitochondrion] + Acetyl Coenzyme A [mitochondrion]
   Genes: Hadha

1299. Medium-Chain Acyl Coenzyme A Dehydrogenase
   Tridecanoyl Coenzyme A [mitochondrion] + Flavin Adenine Dinucleotide Oxidized [mitochondrion] + 2.54998 prot_B1AR28 [cytoplasm] -> (2E)-Tridecenoyl Coenzyme A [mitochondrion] + Flavin Adenine Dinucleotide Reduced [mitochondrion]
   Genes: Acadvl

1300. Enoyl Coenzyme A Hydratase
   (2E)-Tridecenoyl Coenzyme A [mitochondrion] + Water [mitochondrion] + 0.00405221 prot_Q8BMS1 [cytoplasm] -> 3-Hydroxytridecanoyl Coenzyme A [mitochondrion]
   Genes: Hadha

1301. 3-Hydroxyacyl Coenzyme A Dehydrogenase
   3-Hydroxytridecanoyl Coenzyme A [mitochondrion] + Nicotinamide Adenine Dinucleotide [mitochondrion] + 1.87659 prot_A2AFQ2 [cytoplasm] -> 3-Oxotridecanoyl Coenzyme A [mitochondrion] + Proton [mitochondrion] + Nicotinamide Adenine Dinucleotide - Reduced [mitochondrion]
   Genes: Hsd17b10

1302. Acetyl Coenzyme A C-Acyltransferase
   3-Oxotridecanoyl Coenzyme A [mitochondrion] + Coenzyme A [mitochondrion] + 0.00405221 prot_Q8BMS1 [cytoplasm] -> Undecanoyl Coenzyme A [mitochondrion] + Acetyl Coenzyme A [mitochondrion]
   Genes: Hadha

1303. Medium-Chain Acyl Coenzyme A Dehydrogenase
   Undecanoyl Coenzyme A [mitochondrion] + Flavin Adenine Dinucleotide Oxidized [mitochondrion] + 84.1325 prot_Q8BJT5 [cytoplasm] -> (2E)-Undecenoyl Coenzyme A [mitochondrion] + Flavin Adenine Dinucleotide Reduced [mitochondrion]
   Genes: Acadm

1304. Enoyl Coenzyme A Hydratase
   (2E)-Undecenoyl Coenzyme A [mitochondrion] + Water [mitochondrion] + 0.00405221 prot_Q8BMS1 [cytoplasm] -> 3-Hydroxyundecanoyl Coenzyme A [mitochondrion]
   Genes: Hadha

1305. 3-Hydroxyacyl Coenzyme A Dehydrogenase
   3-Hydroxyundecanoyl Coenzyme A [mitochondrion] + Nicotinamide Adenine Dinucleotide [mitochondrion] + 1.87659 prot_A2AFQ2 [cytoplasm] -> 3-Oxoundecanoyl Coenzyme A [mitochondrion] + Proton [mitochondrion] + Nicotinamide Adenine Dinucleotide - Reduced [mitochondrion]
   Genes: Hsd17b10

1306. Acetyl Coenzyme A C-Acyltransferase
   3-Oxoundecanoyl Coenzyme A [mitochondrion] + Coenzyme A [mitochondrion] + 0.00405221 prot_Q8BMS1 [cytoplasm] -> Nonanoyl Coenzyme A [mitochondrion] + Acetyl Coenzyme A [mitochondrion]
   Genes: Hadha

1307. Medium-Chain Acyl Coenzyme A Dehydrogenase
   Nonanoyl Coenzyme A [mitochondrion] + Flavin Adenine Dinucleotide Oxidized [mitochondrion] + 0.583001 prot_Q8BJT5 [cytoplasm] -> (2E)-Nonenoyl Coenzyme A [mitochondrion] + Flavin Adenine Dinucleotide Reduced [mitochondrion]
   Genes: Acadm

1308. Enoyl Coenzyme A Hydratase
   (2E)-Nonenoyl Coenzyme A [mitochondrion] + Water [mitochondrion] + 0.00405221 prot_Q8BMS1 [cytoplasm] -> 3-Hydroxynonanoyl Coenzyme A [mitochondrion]
   Genes: Hadha

1309. 3-Hydroxyacyl Coenzyme A Dehydrogenase
   3-Hydroxynonanoyl Coenzyme A [mitochondrion] + Nicotinamide Adenine Dinucleotide [mitochondrion] + 1.87659 prot_A2AFQ2 [cytoplasm] -> 3-Oxononanoyl Coenzyme A [mitochondrion] + Proton [mitochondrion] + Nicotinamide Adenine Dinucleotide - Reduced [mitochondrion]
   Genes: Hsd17b10

1310. Acetyl Coenzyme A C-Acyltransferase
   3-Oxononanoyl Coenzyme A [mitochondrion] + Coenzyme A [mitochondrion] + 0.00405221 prot_Q8BMS1 [cytoplasm] -> Heptanoyl Coenzyme A [mitochondrion] + Acetyl Coenzyme A [mitochondrion]
   Genes: Hadha

1311. Medium-Chain Acyl Coenzyme A Dehydrogenase
   Heptanoyl Coenzyme A [mitochondrion] + Flavin Adenine Dinucleotide Oxidized [mitochondrion] + 0.583001 prot_Q8BJT5 [cytoplasm] -> (2E)-Heptenoyl Coenzyme A [mitochondrion] + Flavin Adenine Dinucleotide Reduced [mitochondrion]
   Genes: Acadm

1312. Enoyl Coenzyme A Hydratase
   (2E)-Heptenoyl Coenzyme A [mitochondrion] + Water [mitochondrion] + 0.00405221 prot_Q8BMS1 [cytoplasm] -> 3-Hydroxyheptanoyl Coenzyme A [mitochondrion]
   Genes: Hadha

1313. 3-Hydroxyacyl Coenzyme A Dehydrogenase
   3-Hydroxyheptanoyl Coenzyme A [mitochondrion] + Nicotinamide Adenine Dinucleotide [mitochondrion] + 1.87659 prot_A2AFQ2 [cytoplasm] -> 3-Oxoheptanoyl Coenzyme A [mitochondrion] + Proton [mitochondrion] + Nicotinamide Adenine Dinucleotide - Reduced [mitochondrion]
   Genes: Hsd17b10

1314. Acetyl Coenzyme A C-Acyltransferase
   3-Oxoheptanoyl Coenzyme A [mitochondrion] + Coenzyme A [mitochondrion] + 0.00405221 prot_Q8BMS1 [cytoplasm] -> Pentanoyl Coenzyme A [mitochondrion] + Acetyl Coenzyme A [mitochondrion]
   Genes: Hadha

1315. 2-Methyl-Branched-Chain-Enoyl Coenzyme A Reductase
   Pentanoyl Coenzyme A [mitochondrion] + Flavin Adenine Dinucleotide Oxidized [mitochondrion] + 0.122681 prot_A0A140LHL4 [cytoplasm] -> (2E)-Pentenoyl Coenzyme A [mitochondrion] + Flavin Adenine Dinucleotide Reduced [mitochondrion]
   Genes: Acadsb

1316. Enoyl Coenzyme A Hydratase
   (2E)-Pentenoyl Coenzyme A [mitochondrion] + Water [mitochondrion] + 0.00405221 prot_Q8BMS1 [cytoplasm] -> 3-Hydroxypentanoyl Coenzyme A [mitochondrion]
   Genes: Hadha

1317. 3-Hydroxyacyl Coenzyme A Dehydrogenase
   3-Hydroxypentanoyl Coenzyme A [mitochondrion] + Nicotinamide Adenine Dinucleotide [mitochondrion] + 1.87659 prot_A2AFQ2 [cytoplasm] -> 3-Oxopentanoyl Coenzyme A [mitochondrion] + Proton [mitochondrion] + Nicotinamide Adenine Dinucleotide - Reduced [mitochondrion]
   Genes: Hsd17b10

1318. Acetyl Coenzyme A C-Acyltransferase
   3-Oxopentanoyl Coenzyme A [mitochondrion] + Coenzyme A [mitochondrion] + 0.00405221 prot_Q8BMS1 [cytoplasm] -> Acetyl Coenzyme A [mitochondrion] + Propanoyl Coenzyme A [mitochondrion]
   Genes: Hadha

1319. Acetyl Coenzyme A C-Acyltransferase
   3-Oxopentanoyl Coenzyme A [mitochondrion] + Coenzyme A [mitochondrion] + 0.673437 prot_A0A0G2JER1 [cytoplasm] -> Acetyl Coenzyme A [mitochondrion] + Propanoyl Coenzyme A [mitochondrion]
   Genes: Hadhb

1320. Acetyl Coenzyme A C-Acyltransferase
   3-Oxopentanoyl Coenzyme A [mitochondrion] + Coenzyme A [mitochondrion] + 1.53423 prot_Q3UKH3 [cytoplasm] -> Acetyl Coenzyme A [mitochondrion] + Propanoyl Coenzyme A [mitochondrion]
   Genes: Acaa2

1321. 3-Hydroxyacyl Coenzyme A Dehydrogenase
   3-Hydroxypentanoyl Coenzyme A [mitochondrion] + Nicotinamide Adenine Dinucleotide [mitochondrion] + 0.00405221 prot_Q8BMS1 [cytoplasm] -> 3-Oxopentanoyl Coenzyme A [mitochondrion] + Proton [mitochondrion] + Nicotinamide Adenine Dinucleotide - Reduced [mitochondrion]
   Genes: Hadha

1322. 3-Hydroxyacyl Coenzyme A Dehydrogenase
   3-Hydroxypentanoyl Coenzyme A [mitochondrion] + Nicotinamide Adenine Dinucleotide [mitochondrion] + 0.00526876 prot_Q61425 [cytoplasm] -> 3-Oxopentanoyl Coenzyme A [mitochondrion] + Proton [mitochondrion] + Nicotinamide Adenine Dinucleotide - Reduced [mitochondrion]
   Genes: Hadh

1323. Enoyl Coenzyme A Hydratase
   (2E)-Pentenoyl Coenzyme A [mitochondrion] + Water [mitochondrion] + 0.00154275 prot_Q8BH95 [cytoplasm] -> 3-Hydroxypentanoyl Coenzyme A [mitochondrion]
   Genes: Echs1

1324. Acetyl Coenzyme A C-Acyltransferase
   3-Oxoheptanoyl Coenzyme A [mitochondrion] + Coenzyme A [mitochondrion] + 0.673437 prot_A0A0G2JER1 [cytoplasm] -> Pentanoyl Coenzyme A [mitochondrion] + Acetyl Coenzyme A [mitochondrion]
   Genes: Hadhb

1325. Acetyl Coenzyme A C-Acyltransferase
   3-Oxoheptanoyl Coenzyme A [mitochondrion] + Coenzyme A [mitochondrion] + 1.53423 prot_Q3UKH3 [cytoplasm] -> Pentanoyl Coenzyme A [mitochondrion] + Acetyl Coenzyme A [mitochondrion]
   Genes: Acaa2

1326. 3-Hydroxyacyl Coenzyme A Dehydrogenase
   3-Hydroxyheptanoyl Coenzyme A [mitochondrion] + Nicotinamide Adenine Dinucleotide [mitochondrion] + 0.00405221 prot_Q8BMS1 [cytoplasm] -> 3-Oxoheptanoyl Coenzyme A [mitochondrion] + Proton [mitochondrion] + Nicotinamide Adenine Dinucleotide - Reduced [mitochondrion]
   Genes: Hadha

1327. 3-Hydroxyacyl Coenzyme A Dehydrogenase
   3-Hydroxyheptanoyl Coenzyme A [mitochondrion] + Nicotinamide Adenine Dinucleotide [mitochondrion] + 0.00526876 prot_Q61425 [cytoplasm] -> 3-Oxoheptanoyl Coenzyme A [mitochondrion] + Proton [mitochondrion] + Nicotinamide Adenine Dinucleotide - Reduced [mitochondrion]
   Genes: Hadh

1328. Enoyl Coenzyme A Hydratase
   (2E)-Heptenoyl Coenzyme A [mitochondrion] + Water [mitochondrion] + 0.00154275 prot_Q8BH95 [cytoplasm] -> 3-Hydroxyheptanoyl Coenzyme A [mitochondrion]
   Genes: Echs1

1329. Medium-Chain Acyl Coenzyme A Dehydrogenase
   Heptanoyl Coenzyme A [mitochondrion] + Flavin Adenine Dinucleotide Oxidized [mitochondrion] + 0.271967 prot_Q8BTY0 [cytoplasm] -> (2E)-Heptenoyl Coenzyme A [mitochondrion] + Flavin Adenine Dinucleotide Reduced [mitochondrion]
   Genes: Acad9

1330. Acetyl Coenzyme A C-Acyltransferase
   3-Oxononanoyl Coenzyme A [mitochondrion] + Coenzyme A [mitochondrion] + 0.673437 prot_A0A0G2JER1 [cytoplasm] -> Heptanoyl Coenzyme A [mitochondrion] + Acetyl Coenzyme A [mitochondrion]
   Genes: Hadhb

1331. Acetyl Coenzyme A C-Acyltransferase
   3-Oxononanoyl Coenzyme A [mitochondrion] + Coenzyme A [mitochondrion] + 1.53423 prot_Q3UKH3 [cytoplasm] -> Heptanoyl Coenzyme A [mitochondrion] + Acetyl Coenzyme A [mitochondrion]
   Genes: Acaa2

1332. 3-Hydroxyacyl Coenzyme A Dehydrogenase
   3-Hydroxynonanoyl Coenzyme A [mitochondrion] + Nicotinamide Adenine Dinucleotide [mitochondrion] + 0.00405221 prot_Q8BMS1 [cytoplasm] -> 3-Oxononanoyl Coenzyme A [mitochondrion] + Proton [mitochondrion] + Nicotinamide Adenine Dinucleotide - Reduced [mitochondrion]
   Genes: Hadha

1333. 3-Hydroxyacyl Coenzyme A Dehydrogenase
   3-Hydroxynonanoyl Coenzyme A [mitochondrion] + Nicotinamide Adenine Dinucleotide [mitochondrion] + 0.00526876 prot_Q61425 [cytoplasm] -> 3-Oxononanoyl Coenzyme A [mitochondrion] + Proton [mitochondrion] + Nicotinamide Adenine Dinucleotide - Reduced [mitochondrion]
   Genes: Hadh

1334. Enoyl Coenzyme A Hydratase
   (2E)-Nonenoyl Coenzyme A [mitochondrion] + Water [mitochondrion] + 0.00154275 prot_Q8BH95 [cytoplasm] -> 3-Hydroxynonanoyl Coenzyme A [mitochondrion]
   Genes: Echs1

1335. Medium-Chain Acyl Coenzyme A Dehydrogenase
   Nonanoyl Coenzyme A [mitochondrion] + Flavin Adenine Dinucleotide Oxidized [mitochondrion] + 0.271967 prot_Q8BTY0 [cytoplasm] -> (2E)-Nonenoyl Coenzyme A [mitochondrion] + Flavin Adenine Dinucleotide Reduced [mitochondrion]
   Genes: Acad9

1336. Acetyl Coenzyme A C-Acyltransferase
   3-Oxoundecanoyl Coenzyme A [mitochondrion] + Coenzyme A [mitochondrion] + 0.673437 prot_A0A0G2JER1 [cytoplasm] -> Nonanoyl Coenzyme A [mitochondrion] + Acetyl Coenzyme A [mitochondrion]
   Genes: Hadhb

1337. Acetyl Coenzyme A C-Acyltransferase
   3-Oxoundecanoyl Coenzyme A [mitochondrion] + Coenzyme A [mitochondrion] + 1.53423 prot_Q3UKH3 [cytoplasm] -> Nonanoyl Coenzyme A [mitochondrion] + Acetyl Coenzyme A [mitochondrion]
   Genes: Acaa2

1338. 3-Hydroxyacyl Coenzyme A Dehydrogenase
   3-Hydroxyundecanoyl Coenzyme A [mitochondrion] + Nicotinamide Adenine Dinucleotide [mitochondrion] + 0.00405221 prot_Q8BMS1 [cytoplasm] -> 3-Oxoundecanoyl Coenzyme A [mitochondrion] + Proton [mitochondrion] + Nicotinamide Adenine Dinucleotide - Reduced [mitochondrion]
   Genes: Hadha

1339. 3-Hydroxyacyl Coenzyme A Dehydrogenase
   3-Hydroxyundecanoyl Coenzyme A [mitochondrion] + Nicotinamide Adenine Dinucleotide [mitochondrion] + 0.00526876 prot_Q61425 [cytoplasm] -> 3-Oxoundecanoyl Coenzyme A [mitochondrion] + Proton [mitochondrion] + Nicotinamide Adenine Dinucleotide - Reduced [mitochondrion]
   Genes: Hadh

1340. Enoyl Coenzyme A Hydratase
   (2E)-Undecenoyl Coenzyme A [mitochondrion] + Water [mitochondrion] + 0.00154275 prot_Q8BH95 [cytoplasm] -> 3-Hydroxyundecanoyl Coenzyme A [mitochondrion]
   Genes: Echs1

1341. Medium-Chain Acyl Coenzyme A Dehydrogenase
   Undecanoyl Coenzyme A [mitochondrion] + Flavin Adenine Dinucleotide Oxidized [mitochondrion] + 0.226788 prot_Q8BTY0 [cytoplasm] -> (2E)-Undecenoyl Coenzyme A [mitochondrion] + Flavin Adenine Dinucleotide Reduced [mitochondrion]
   Genes: Acad9

1342. Acetyl Coenzyme A C-Acyltransferase
   3-Oxotridecanoyl Coenzyme A [mitochondrion] + Coenzyme A [mitochondrion] + 0.673437 prot_A0A0G2JER1 [cytoplasm] -> Undecanoyl Coenzyme A [mitochondrion] + Acetyl Coenzyme A [mitochondrion]
   Genes: Hadhb

1343. Acetyl Coenzyme A C-Acyltransferase
   3-Oxotridecanoyl Coenzyme A [mitochondrion] + Coenzyme A [mitochondrion] + 1.53423 prot_Q3UKH3 [cytoplasm] -> Undecanoyl Coenzyme A [mitochondrion] + Acetyl Coenzyme A [mitochondrion]
   Genes: Acaa2

1344. 3-Hydroxyacyl Coenzyme A Dehydrogenase
   3-Hydroxytridecanoyl Coenzyme A [mitochondrion] + Nicotinamide Adenine Dinucleotide [mitochondrion] + 0.00405221 prot_Q8BMS1 [cytoplasm] -> 3-Oxotridecanoyl Coenzyme A [mitochondrion] + Proton [mitochondrion] + Nicotinamide Adenine Dinucleotide - Reduced [mitochondrion]
   Genes: Hadha

1345. 3-Hydroxyacyl Coenzyme A Dehydrogenase
   3-Hydroxytridecanoyl Coenzyme A [mitochondrion] + Nicotinamide Adenine Dinucleotide [mitochondrion] + 0.00526876 prot_Q61425 [cytoplasm] -> 3-Oxotridecanoyl Coenzyme A [mitochondrion] + Proton [mitochondrion] + Nicotinamide Adenine Dinucleotide - Reduced [mitochondrion]
   Genes: Hadh

1346. Enoyl Coenzyme A Hydratase
   (2E)-Tridecenoyl Coenzyme A [mitochondrion] + Water [mitochondrion] + 0.00154275 prot_Q8BH95 [cytoplasm] -> 3-Hydroxytridecanoyl Coenzyme A [mitochondrion]
   Genes: Echs1

1347. Medium-Chain Acyl Coenzyme A Dehydrogenase
   Tridecanoyl Coenzyme A [mitochondrion] + Flavin Adenine Dinucleotide Oxidized [mitochondrion] + 71.26 prot_A0A0R4J083 [cytoplasm] -> (2E)-Tridecenoyl Coenzyme A [mitochondrion] + Flavin Adenine Dinucleotide Reduced [mitochondrion]
   Genes: Acadl

1348. Medium-Chain Acyl Coenzyme A Dehydrogenase
   Tridecanoyl Coenzyme A [mitochondrion] + Flavin Adenine Dinucleotide Oxidized [mitochondrion] + 87.8202 prot_Q8BJT5 [cytoplasm] -> (2E)-Tridecenoyl Coenzyme A [mitochondrion] + Flavin Adenine Dinucleotide Reduced [mitochondrion]
   Genes: Acadm

1349. Medium-Chain Acyl Coenzyme A Dehydrogenase
   Tridecanoyl Coenzyme A [mitochondrion] + Flavin Adenine Dinucleotide Oxidized [mitochondrion] + 0.235653 prot_Q8BTY0 [cytoplasm] -> (2E)-Tridecenoyl Coenzyme A [mitochondrion] + Flavin Adenine Dinucleotide Reduced [mitochondrion]
   Genes: Acad9

1350. Acetyl Coenzyme A C-Acyltransferase
   3-Oxopentadecanoyl Coenzyme A [mitochondrion] + Coenzyme A [mitochondrion] + 0.673437 prot_A0A0G2JER1 [cytoplasm] -> Tridecanoyl Coenzyme A [mitochondrion] + Acetyl Coenzyme A [mitochondrion]
   Genes: Hadhb

1351. Acetyl Coenzyme A C-Acyltransferase
   3-Oxopentadecanoyl Coenzyme A [mitochondrion] + Coenzyme A [mitochondrion] + 1.53423 prot_Q3UKH3 [cytoplasm] -> Tridecanoyl Coenzyme A [mitochondrion] + Acetyl Coenzyme A [mitochondrion]
   Genes: Acaa2

1352. 3-Hydroxyacyl Coenzyme A Dehydrogenase
   3-Hydroxypentadecanoyl Coenzyme A [mitochondrion] + Nicotinamide Adenine Dinucleotide [mitochondrion] + 0.00405221 prot_Q8BMS1 [cytoplasm] -> 3-Oxopentadecanoyl Coenzyme A [mitochondrion] + Proton [mitochondrion] + Nicotinamide Adenine Dinucleotide - Reduced [mitochondrion]
   Genes: Hadha

1353. 3-Hydroxyacyl Coenzyme A Dehydrogenase
   3-Hydroxypentadecanoyl Coenzyme A [mitochondrion] + Nicotinamide Adenine Dinucleotide [mitochondrion] + 0.00526876 prot_Q61425 [cytoplasm] -> 3-Oxopentadecanoyl Coenzyme A [mitochondrion] + Proton [mitochondrion] + Nicotinamide Adenine Dinucleotide - Reduced [mitochondrion]
   Genes: Hadh

1354. Enoyl Coenzyme A Hydratase
   (2E)-Pentadecenoyl Coenzyme A [mitochondrion] + Water [mitochondrion] + 0.00154275 prot_Q8BH95 [cytoplasm] -> 3-Hydroxypentadecanoyl Coenzyme A [mitochondrion]
   Genes: Echs1

1355. Medium-Chain Acyl Coenzyme A Dehydrogenase
   Flavin Adenine Dinucleotide Oxidized [mitochondrion] + 71.26 prot_A0A0R4J083 [cytoplasm] + Pentadecanoyl Coenzyme A [mitochondrion] -> (2E)-Pentadecenoyl Coenzyme A [mitochondrion] + Flavin Adenine Dinucleotide Reduced [mitochondrion]
   Genes: Acadl

1356. Medium-Chain Acyl Coenzyme A Dehydrogenase
   Flavin Adenine Dinucleotide Oxidized [mitochondrion] + 91.2263 prot_Q8BJT5 [cytoplasm] + Pentadecanoyl Coenzyme A [mitochondrion] -> (2E)-Pentadecenoyl Coenzyme A [mitochondrion] + Flavin Adenine Dinucleotide Reduced [mitochondrion]
   Genes: Acadm

1357. Medium-Chain Acyl Coenzyme A Dehydrogenase
   Flavin Adenine Dinucleotide Oxidized [mitochondrion] + 0.244231 prot_Q8BTY0 [cytoplasm] + Pentadecanoyl Coenzyme A [mitochondrion] -> (2E)-Pentadecenoyl Coenzyme A [mitochondrion] + Flavin Adenine Dinucleotide Reduced [mitochondrion]
   Genes: Acad9

1358. Pentadecanoate transport into the mitochondria (reversible)
   4.49214 prot_Q7TPW6 [cytoplasm] + Pentadecanoylcarnitine [mitochondrion] -> Pentadecanoylcarnitine [cytoplasm]
   Genes: Slc25a20

1359. Pentadecanoate transport into the mitochondria
   4.49214 prot_Q7TPW6 [cytoplasm] + Pentadecanoylcarnitine [cytoplasm] -> Pentadecanoylcarnitine [mitochondrion]
   Genes: Slc25a20

1360. Fatty Acid Beta Oxidation (C18:1->C18:1Oh), Mitochondrial
   Flavin Adenine Dinucleotide Oxidized [mitochondrion] + Water [mitochondrion] + Octadecenoyl Coenzyme A [mitochondrion] + 0.00336015 prot_B1AR28 [cytoplasm] + 0.00405221 prot_Q8BMS1 [cytoplasm] -> 3-Hydroxyoctadecenoyl Coenzyme A [mitochondrion] + Flavin Adenine Dinucleotide Reduced [mitochondrion]
   Genes: Acadvl and Hadha

1361. Beta Oxidation Fatty Acid
   5 Coenzyme A [mitochondrion] + 4 Flavin Adenine Dinucleotide Oxidized [mitochondrion] + 5 Water [mitochondrion] + 5 Nicotinamide Adenine Dinucleotide [mitochondrion] + 11-Octadecenoyl Coenzyme A [mitochondrion] + 516.832 prot_Q07417 [cytoplasm] -> 5 Acetyl Coenzyme A [mitochondrion] + 4 Flavin Adenine Dinucleotide Reduced [mitochondrion] + 5 Proton [mitochondrion] + 5 Nicotinamide Adenine Dinucleotide - Reduced [mitochondrion] + Octanoyl Coenzyme A (N-C8:0 Coenzyme A) [mitochondrion]
   Genes: Acads

1362. Beta Oxidation Fatty Acid
   5 Coenzyme A [mitochondrion] + 4 Flavin Adenine Dinucleotide Oxidized [mitochondrion] + 5 Water [mitochondrion] + 5 Nicotinamide Adenine Dinucleotide [mitochondrion] + 11-Octadecenoyl Coenzyme A [mitochondrion] + 47.3706 prot_Q8BJT5 [cytoplasm] -> 5 Acetyl Coenzyme A [mitochondrion] + 4 Flavin Adenine Dinucleotide Reduced [mitochondrion] + 5 Proton [mitochondrion] + 5 Nicotinamide Adenine Dinucleotide - Reduced [mitochondrion] + Octanoyl Coenzyme A (N-C8:0 Coenzyme A) [mitochondrion]
   Genes: Acadm

1363. Fatty Acid Beta Oxidation (C18:1->C16:1), Mitochondrial
   Coenzyme A [mitochondrion] + Flavin Adenine Dinucleotide Oxidized [mitochondrion] + Water [mitochondrion] + Nicotinamide Adenine Dinucleotide [mitochondrion] + 11-Octadecenoyl Coenzyme A [mitochondrion] + 0.000219595 prot_A0A0G2JER1 [cytoplasm] + 0.00336015 prot_B1AR28 [cytoplasm] + 0.00405221 prot_Q8BMS1 [cytoplasm] -> Acetyl Coenzyme A [mitochondrion] + Flavin Adenine Dinucleotide Reduced [mitochondrion] + Proton [mitochondrion] + Palmitoleyl Coenzyme A [mitochondrion] + Nicotinamide Adenine Dinucleotide - Reduced [mitochondrion]
   Genes: Acadvl and Hadha and Hadhb

1364. Beta oxidation  fatty acid
   4 Coenzyme A [mitochondrion] + 3 Flavin Adenine Dinucleotide Oxidized [mitochondrion] + 4 Water [mitochondrion] + Palmitoleyl Coenzyme A [mitochondrion] + 4 Nicotinamide Adenine Dinucleotide [mitochondrion] + 516.832 prot_Q07417 [cytoplasm] -> 4 Acetyl Coenzyme A [mitochondrion] + 3 Flavin Adenine Dinucleotide Reduced [mitochondrion] + 4 Proton [mitochondrion] + 4 Nicotinamide Adenine Dinucleotide - Reduced [mitochondrion] + Octanoyl Coenzyme A (N-C8:0 Coenzyme A) [mitochondrion]
   Genes: Acads

1365. Beta oxidation  fatty acid
   4 Coenzyme A [mitochondrion] + 3 Flavin Adenine Dinucleotide Oxidized [mitochondrion] + 4 Water [mitochondrion] + Palmitoleyl Coenzyme A [mitochondrion] + 4 Nicotinamide Adenine Dinucleotide [mitochondrion] + 47.3706 prot_Q8BJT5 [cytoplasm] -> 4 Acetyl Coenzyme A [mitochondrion] + 3 Flavin Adenine Dinucleotide Reduced [mitochondrion] + 4 Proton [mitochondrion] + 4 Nicotinamide Adenine Dinucleotide - Reduced [mitochondrion] + Octanoyl Coenzyme A (N-C8:0 Coenzyme A) [mitochondrion]
   Genes: Acadm

1366. Fatty Acid Beta Oxidation (C16:1->C14:1), Mitochondrial
   Coenzyme A [mitochondrion] + Flavin Adenine Dinucleotide Oxidized [mitochondrion] + Water [mitochondrion] + Palmitoleyl Coenzyme A [mitochondrion] + Nicotinamide Adenine Dinucleotide [mitochondrion] + 0.000219595 prot_A0A0G2JER1 [cytoplasm] + 0.00336015 prot_B1AR28 [cytoplasm] + 0.00405221 prot_Q8BMS1 [cytoplasm] -> Acetyl Coenzyme A [mitochondrion] + Flavin Adenine Dinucleotide Reduced [mitochondrion] + Proton [mitochondrion] + Nicotinamide Adenine Dinucleotide - Reduced [mitochondrion] + 7-Tetradecenoyl Coenzyme A [mitochondrion]
   Genes: Acadvl and Hadha and Hadhb

1367. Fatty Acid Beta Oxidation (C14:1->C12:1), Mitochondrial
   Coenzyme A [mitochondrion] + Flavin Adenine Dinucleotide Oxidized [mitochondrion] + Water [mitochondrion] + Nicotinamide Adenine Dinucleotide [mitochondrion] + 0.000219595 prot_A0A0G2JER1 [cytoplasm] + 0.00336015 prot_B1AR28 [cytoplasm] + 0.00405221 prot_Q8BMS1 [cytoplasm] + 7-Tetradecenoyl Coenzyme A [mitochondrion] -> Acetyl Coenzyme A [mitochondrion] + 5-Dodecenoyl Coenzyme A [mitochondrion] + Flavin Adenine Dinucleotide Reduced [mitochondrion] + Proton [mitochondrion] + Nicotinamide Adenine Dinucleotide - Reduced [mitochondrion]
   Genes: Acadvl and Hadha and Hadhb

Subsystem: Fatty acid oxidation